Aminobenzoate degradation in Brachyspira pilosicoli B2904
Subsystem of Path2Models BMID000000142415, a genome-scale metabolic model of Brachyspira pilosicoli B2904. It holds 3 reactions and 3 genes.
The model assigns no subsystems; reactions are grouped by the KEGG pathway of their KEGG reaction, so a group may be only a fragment of its pathway. Arrows are two-way because the pipeline did not curate directions.

1. 4-Nitrophenyl phosphate phosphohydrolase, EC 3.1.3.1, 3.1.3.2, 3.1.3.41
   H2O + 4-nitrophenyl phosphate <=> H(+) + 4-nitrophenolate + phosphate  (intracellular)
   Genes: B2904_orf2067

2. Benzoyl phosphate phosphohydrolase, EC 3.6.1.7
   H2O + Benzoyl phosphate <=> 2 H(+) + benzoate + phosphate  (intracellular)
   Genes: B2904_orf1352

3. (S)-3-Hydroxybutanoyl-CoA hydro-lyase, EC 4.2.1.-, 4.2.1.116, 4.2.1.17, 4.2.1.55
   H2O + crotonoyl-CoA(4-) <=> (S)-3-hydroxybutanoyl-CoA(4-)  (intracellular)
   Genes: B2904_orf2085